A KEGG organism pathway
Organism: Campylobacter jejuni subsp. jejuni 81116 (Prokaryotes > Bacteria > Campylobacterota > Campylobacter)
The steps and any description are KEGG's general ones. This genome's genes are matched to them by orthology.

Reaction sequence 1 (genes listed for only part of it):
1) Pyruvate => (R)-2-Methylmalate. Reaction R07399. No gene is listed for this step.
2) (R)-2-Methylmalate <=> 2-Methylmaleate. (R)-2-Methylmalate <=> 2-Methylmaleate + H2O (R03896, EC 4.2.1.35). Catalysed by 3-isopropylmalate/(R)-2-methylmalate dehydratase large subunit: leuC (C8J_1623); 3-isopropylmalate/(R)-2-methylmalate dehydratase small subunit: leuD (C8J_1622).
3) 2-Methylmaleate <=> D-erythro-3-Methylmalate. 2-Methylmaleate + H2O <=> D-erythro-3-Methylmalate (R03898, EC 4.2.1.35). Catalysed by 3-isopropylmalate/(R)-2-methylmalate dehydratase large subunit: leuC; 3-isopropylmalate/(R)-2-methylmalate dehydratase small subunit: leuD.
4) D-erythro-3-Methylmalate <=> 2-Oxobutanoate. 2-Oxobutanoate + CO2 + NADH + H+ <=> D-erythro-3-Methylmalate + NAD+ (R00994, EC 1.1.1.85). Catalysed by 3-isopropylmalate dehydrogenase: leuB (C8J_1624).

Further reactions:
  Pyruvate => (S)-2-Acetolactate. (S)-2-Acetolactate + CO2 <=> 2 Pyruvate (R00226, EC 2.2.1.6). Catalysed by acetolactate synthase I/II/III large subunit: ilvB (C8J_0536); acetolactate synthase I/III small subunit: ilvH (C8J_0537).
  Itaconate <=> Itaconyl-CoA. ATP + Itaconate + CoA <=> ADP + Orthophosphate + Itaconyl-CoA (R02404, EC 6.2.1.5). Catalysed by succinyl-CoA synthetase alpha subunit: sucD (C8J_0495); succinyl-CoA synthetase beta subunit: sucC (C8J_0494).

This pathway is C5-Branched dibasic acid metabolism - Campylobacter jejuni subsp. jejuni 81116.
KEGG pathway cju00660
Class: Metabolism > Carbohydrate metabolism
